1965660.0 (lanl/friendlyNets): Phenylalanine, tyrosine and tryptophan biosynthesis
Organism: Flavonifractor sp. An82
10 reactions and 10 genes.
The model file names no subsystems; reactions are grouped by the subsystem or pathway that their identifiers have in BiGG, VMH, KEGG or MetaCyc, so a group may be only a fragment of its pathway.

1. ATP:shikimate 3-phosphotransferase (rxn01739_c0), EC 2.7.1.71
   Shikimate + ATP -> 3-phosphoshikimate + ADP + H+  (cytosol)
   Genes: WP_087335559.1 or WP_087335208.1

2. Phosphoenolpyruvate:3-phosphoshikimate 5-O-(1-carboxyvinyl)-transferase (rxn02476_c0), EC 2.5.1.19
   Phosphoenolpyruvate + 3-phosphoshikimate <-> Phosphate + 5-O--1-Carboxyvinyl-3-phosphoshikimate  (cytosol)
   Genes: WP_087335552.1

3. 5-O-(1-Carboxyvinyl)-3-phosphoshikimate phosphate-lyase (chorismate-forming) (rxn01255_c0), EC 4.2.3.5
   5-O--1-Carboxyvinyl-3-phosphoshikimate -> Phosphate + Chorismate  (cytosol)
   Genes: WP_087335554.1

4. Chorismate pyruvatemutase (rxn01256_c0), EC 5.4.99.5
   Chorismate -> Prephenate  (cytosol)
   Genes: WP_087335556.1 or WP_087335556.1

5. Prephenate:NAD+ oxidoreductase(decarboxylating) (rxn01268_c0), EC 1.3.1.12
   Prephenate + NAD -> p-hydroxyphenylpyruvate + NADH + CO2  (cytosol)
   Genes: WP_087335552.1

6. prephenate hydro-lyase (decarboxylating; phenylpyruvate-forming) (rxn01000_c0), EC 4.2.1.51, 4.2.1.91
   H+ + Prephenate -> Phenylpyruvate + H2O + CO2  (cytosol)
   Genes: WP_087335556.1 or WP_087335556.1

7. Shikimate:NADP+ 3-oxidoreductase (rxn01740_c0), EC 1.1.1.25, 1.1.1.282
   NADP + Shikimate <-> 3-Dehydroshikimate + NADPH + H+  (cytosol)
   Genes: WP_087335563.1

8. Phosphoenolpyruvate:D-erythrose-4-phosphate C-(1-carboxyvinyl)transferase (phosphate hydrolysing, 2-carboxy-2-oxoethyl-forming) (rxn01332_c0), EC 2.5.1.54, 4.1.2.15
   H2O + Phosphoenolpyruvate + D-Erythrose4-phosphate -> Phosphate + DAHP  (cytosol)
   Genes: WP_087334423.1 or WP_087335549.1

9. 2-Dehydro-3-deoxy-D-arabino-heptonate 7-phosphate phosphate-lyase (cyclyzing) (rxn02212_c0), EC 4.2.3.4
   DAHP -> 5-Dehydroquinate + Phosphate  (cytosol)
   Genes: WP_087335551.1

10. 3-Dehydroquinate hydro-lyase (rxn02213_c0), EC 4.2.1.10
   5-Dehydroquinate -> H2O + 3-Dehydroshikimate  (cytosol)
   Genes: WP_087335561.1

Genes: WP_087335559.1, WP_087335208.1, WP_087335552.1, WP_087335551.1, WP_087335556.1, WP_087335563.1, WP_087335554.1, WP_087335561.1, WP_087334423.1, WP_087335549.1